ecModel (SysBioChalmers/EnzymeConstrained_humanModels): Carnitine shuttle (endoplasmic reticular) (part 1 of 2)
Organism: Homo sapiens
311 reactions and 7 genes.

1. HMR_2778
   L-carnitine [cytosol] + O-acetylcarnitine [endoplasmic reticulum] -> L-carnitine [endoplasmic reticulum] + O-acetylcarnitine [cytosol]
   Genes: SLC22A5

2. HMR_2825
   L-carnitine [endoplasmic reticulum] + L-oleoylcarnitine [cytosol] -> L-carnitine [cytosol] + L-oleoylcarnitine [endoplasmic reticulum]
   Genes: SLC22A5

3. HMR_2783
   L-carnitine [cytosol] + malonyl-carnitin [endoplasmic reticulum] -> L-carnitine [endoplasmic reticulum] + malonyl-carnitin [cytosol]
   Genes: SLC25A20 or SLC25A29

4. HMR_2829
   (9E)-octadecenoylcarnitine [cytosol] + L-carnitine [endoplasmic reticulum] -> (9E)-octadecenoylcarnitine [endoplasmic reticulum] + L-carnitine [cytosol]
   Genes: SLC22A5

5. (No1) (HMR_2830No1)
   (9E)-octadecenoylcarnitine [endoplasmic reticulum] + CoA [endoplasmic reticulum] + 7.215e-06 prot_P43155 [extracellular] -> (9E)-octadecenoyl-CoA [endoplasmic reticulum] + L-carnitine [endoplasmic reticulum]
   Genes: CRAT

6. HMR_2833
   (6Z,9Z)-octadecadienoylcarnitine [cytosol] + L-carnitine [endoplasmic reticulum] -> (6Z,9Z)-octadecadienoylcarnitine [endoplasmic reticulum] + L-carnitine [cytosol]
   Genes: SLC22A5

7. (No1) (HMR_2834No1)
   (6Z,9Z)-octadecadienoylcarnitine [endoplasmic reticulum] + CoA [endoplasmic reticulum] + 7.215e-06 prot_P43155 [extracellular] -> (6Z,9Z)-octadecadienoyl-CoA [endoplasmic reticulum] + L-carnitine [endoplasmic reticulum]
   Genes: CRAT

8. HMR_2845
   (8Z,11Z)-eicosadienoylcarnitine [cytosol] + L-carnitine [endoplasmic reticulum] -> (8Z,11Z)-eicosadienoylcarnitine [endoplasmic reticulum] + L-carnitine [cytosol]
   Genes: SLC22A5

9. (reversible) (HMR_2845_REV)
   (8Z,11Z)-eicosadienoylcarnitine [endoplasmic reticulum] + L-carnitine [cytosol] -> (8Z,11Z)-eicosadienoylcarnitine [cytosol] + L-carnitine [endoplasmic reticulum]
   Genes: SLC22A5

10. HMR_2847
   (5Z,8Z,11Z)-eicosatrienoylcarnitine [cytosol] + L-carnitine [endoplasmic reticulum] -> (5Z,8Z,11Z)-eicosatrienoylcarnitine [endoplasmic reticulum] + L-carnitine [cytosol]
   Genes: SLC22A5

11. (reversible) (HMR_2847_REV)
   (5Z,8Z,11Z)-eicosatrienoylcarnitine [endoplasmic reticulum] + L-carnitine [cytosol] -> (5Z,8Z,11Z)-eicosatrienoylcarnitine [cytosol] + L-carnitine [endoplasmic reticulum]
   Genes: SLC22A5

12. HMR 2861 (HMR_2861)
   (6Z,9Z,12Z,15Z)-octadecatetraenoylcarnitine [cytosol] + L-carnitine [endoplasmic reticulum] -> (6Z,9Z,12Z,15Z)-octadecatetraenoylcarnitine [endoplasmic reticulum] + L-carnitine [cytosol]
   Genes: SLC22A5

13. (reversible) (HMR_2861_REV)
   (6Z,9Z,12Z,15Z)-octadecatetraenoylcarnitine [endoplasmic reticulum] + L-carnitine [cytosol] -> (6Z,9Z,12Z,15Z)-octadecatetraenoylcarnitine [cytosol] + L-carnitine [endoplasmic reticulum]
   Genes: SLC22A5

14. HMR_2863
   (8Z,11Z,14Z,17Z)-eicosatetraenoylcarnitine [cytosol] + L-carnitine [endoplasmic reticulum] -> (8Z,11Z,14Z,17Z)-eicosatetraenoylcarnitine [endoplasmic reticulum] + L-carnitine [cytosol]
   Genes: SLC22A5

15. (reversible) (HMR_2863_REV)
   (8Z,11Z,14Z,17Z)-eicosatetraenoylcarnitine [endoplasmic reticulum] + L-carnitine [cytosol] -> (8Z,11Z,14Z,17Z)-eicosatetraenoylcarnitine [cytosol] + L-carnitine [endoplasmic reticulum]
   Genes: SLC22A5

16. HMR 2865 (HMR_2865)
   (5Z,8Z,11Z,14Z,17Z)-eicosapentaenoylcarnitine [cytosol] + L-carnitine [endoplasmic reticulum] -> (5Z,8Z,11Z,14Z,17Z)-eicosapentaenoylcarnitine [endoplasmic reticulum] + L-carnitine [cytosol]
   Genes: SLC22A5

17. (reversible) (HMR_2865_REV)
   (5Z,8Z,11Z,14Z,17Z)-eicosapentaenoylcarnitine [endoplasmic reticulum] + L-carnitine [cytosol] -> (5Z,8Z,11Z,14Z,17Z)-eicosapentaenoylcarnitine [cytosol] + L-carnitine [endoplasmic reticulum]
   Genes: SLC22A5

18. HMR_2867
   (7Z,10Z,13Z,16Z,19Z)-docosapentaenoylcarnitine [cytosol] + L-carnitine [endoplasmic reticulum] -> (7Z,10Z,13Z,16Z,19Z)-docosapentaenoylcarnitine [endoplasmic reticulum] + L-carnitine [cytosol]
   Genes: SLC22A5

19. (reversible) (HMR_2867_REV)
   (7Z,10Z,13Z,16Z,19Z)-docosapentaenoylcarnitine [endoplasmic reticulum] + L-carnitine [cytosol] -> (7Z,10Z,13Z,16Z,19Z)-docosapentaenoylcarnitine [cytosol] + L-carnitine [endoplasmic reticulum]
   Genes: SLC22A5

20. HMR_2871
   (11Z,14Z,17Z)-eicosatrienoylcarnitine [cytosol] + L-carnitine [endoplasmic reticulum] -> (11Z,14Z,17Z)-eicosatrienoylcarnitine [endoplasmic reticulum] + L-carnitine [cytosol]
   Genes: SLC22A5

21. (reversible) (HMR_2871_REV)
   (11Z,14Z,17Z)-eicosatrienoylcarnitine [endoplasmic reticulum] + L-carnitine [cytosol] -> (11Z,14Z,17Z)-eicosatrienoylcarnitine [cytosol] + L-carnitine [endoplasmic reticulum]
   Genes: SLC22A5

22. HMR_2873
   13,16,19-docosatrienoylcarnitine [cytosol] + L-carnitine [endoplasmic reticulum] -> 13,16,19-docosatrienoylcarnitine [endoplasmic reticulum] + L-carnitine [cytosol]
   Genes: SLC22A5

23. (reversible) (HMR_2873_REV)
   13,16,19-docosatrienoylcarnitine [endoplasmic reticulum] + L-carnitine [cytosol] -> 13,16,19-docosatrienoylcarnitine [cytosol] + L-carnitine [endoplasmic reticulum]
   Genes: SLC22A5

24. HMR_2875
   10,13,16,19-docosatetraenoylcarnitine [cytosol] + L-carnitine [endoplasmic reticulum] -> 10,13,16,19-docosatetraenoylcarnitine [endoplasmic reticulum] + L-carnitine [cytosol]
   Genes: SLC22A5

25. (reversible) (HMR_2875_REV)
   10,13,16,19-docosatetraenoylcarnitine [endoplasmic reticulum] + L-carnitine [cytosol] -> 10,13,16,19-docosatetraenoylcarnitine [cytosol] + L-carnitine [endoplasmic reticulum]
   Genes: SLC22A5

26. HMR_2878
   12,15,18,21-tetracosatetraenoylcarnitine [cytosol] + L-carnitine [endoplasmic reticulum] -> 12,15,18,21-tetracosatetraenoylcarnitine [endoplasmic reticulum] + L-carnitine [cytosol]
   Genes: SLC22A5

27. (reversible) (HMR_2878_REV)
   12,15,18,21-tetracosatetraenoylcarnitine [endoplasmic reticulum] + L-carnitine [cytosol] -> 12,15,18,21-tetracosatetraenoylcarnitine [cytosol] + L-carnitine [endoplasmic reticulum]
   Genes: SLC22A5

28. HMR_2898
   (4Z,7Z,10Z,13Z,16Z)-docosapentaenoylcarnitine [cytosol] + L-carnitine [endoplasmic reticulum] -> (4Z,7Z,10Z,13Z,16Z)-docosapentaenoylcarnitine [endoplasmic reticulum] + L-carnitine [cytosol]
   Genes: SLC22A5

29. (reversible) (HMR_2898_REV)
   (4Z,7Z,10Z,13Z,16Z)-docosapentaenoylcarnitine [endoplasmic reticulum] + L-carnitine [cytosol] -> (4Z,7Z,10Z,13Z,16Z)-docosapentaenoylcarnitine [cytosol] + L-carnitine [endoplasmic reticulum]
   Genes: SLC22A5

30. HMR_2902
   (13Z,16Z)-docosadienoylcarnitine [cytosol] + L-carnitine [endoplasmic reticulum] -> (13Z,16Z)-docosadienoylcarnitine [endoplasmic reticulum] + L-carnitine [cytosol]
   Genes: SLC22A5

31. (reversible) (HMR_2902_REV)
   (13Z,16Z)-docosadienoylcarnitine [endoplasmic reticulum] + L-carnitine [cytosol] -> (13Z,16Z)-docosadienoylcarnitine [cytosol] + L-carnitine [endoplasmic reticulum]
   Genes: SLC22A5

32. HMR_2904
   10,13,16-docosatrienoylcarnitine [cytosol] + L-carnitine [endoplasmic reticulum] -> 10,13,16-docosatrienoylcarnitine [endoplasmic reticulum] + L-carnitine [cytosol]
   Genes: SLC22A5

33. (reversible) (HMR_2904_REV)
   10,13,16-docosatrienoylcarnitine [endoplasmic reticulum] + L-carnitine [cytosol] -> 10,13,16-docosatrienoylcarnitine [cytosol] + L-carnitine [endoplasmic reticulum]
   Genes: SLC22A5

34. HMR_2913
   (15Z)-tetracosenoylcarnitine [cytosol] + L-carnitine [endoplasmic reticulum] -> (15Z)-tetracosenoylcarnitine [endoplasmic reticulum] + L-carnitine [cytosol]
   Genes: SLC22A5

35. (reversible) (HMR_2913_REV)
   (15Z)-tetracosenoylcarnitine [endoplasmic reticulum] + L-carnitine [cytosol] -> (15Z)-tetracosenoylcarnitine [cytosol] + L-carnitine [endoplasmic reticulum]
   Genes: SLC22A5

36. (reversible) (arm) (arm_HMR_2912_REV)
   (15Z)-tetracosenoylcarnitine + CoA -> pmet_HMR_2912_REV  (cytosol)
   Genes: CPT1A or CPT1C or CPT1B

37. (reversible) (No1) (HMR_2912_REVNo1)
   0.0057438 prot_P50416 [extracellular] + pmet_HMR_2912_REV [cytosol] -> (15Z)-tetracosenoyl-CoA [cytosol] + L-carnitine [cytosol]
   Genes: CPT1A

38. (arm) (arm_HMR_2912)
   (15Z)-tetracosenoyl-CoA + L-carnitine -> pmet_HMR_2912  (cytosol)
   Genes: CPT1A or CPT1C or CPT1B

39. (No1) (HMR_2912No1)
   0.0057438 prot_P50416 [extracellular] + pmet_HMR_2912 [cytosol] -> (15Z)-tetracosenoylcarnitine [cytosol] + CoA [cytosol]
   Genes: CPT1A

40. (No2) (HMR_2912No2)
   0.0057438 prot_Q8TCG5 [extracellular] + pmet_HMR_2912 [cytosol] -> (15Z)-tetracosenoylcarnitine [cytosol] + CoA [cytosol]
   Genes: CPT1C

41. (No3) (HMR_2912No3)
   0.0057438 prot_Q92523 [extracellular] + pmet_HMR_2912 [cytosol] -> (15Z)-tetracosenoylcarnitine [cytosol] + CoA [cytosol]
   Genes: CPT1B

42. HMR_2787
   dodecanoylcarnitine [endoplasmic reticulum] + L-carnitine [cytosol] -> dodecanoylcarnitine [cytosol] + L-carnitine [endoplasmic reticulum]
   Genes: SLC22A5

43. (reversible) (HMR_2787_REV)
   dodecanoylcarnitine [cytosol] + L-carnitine [endoplasmic reticulum] -> dodecanoylcarnitine [endoplasmic reticulum] + L-carnitine [cytosol]
   Genes: SLC22A5

44. (No1) (HMR_2788No1)
   CoA [endoplasmic reticulum] + dodecanoylcarnitine [endoplasmic reticulum] + 7.215e-06 prot_P43155 [extracellular] -> lauroyl-CoA [endoplasmic reticulum] + L-carnitine [endoplasmic reticulum]
   Genes: CRAT

45. (reversible) (No1) (HMR_2788_REVNo1)
   lauroyl-CoA [endoplasmic reticulum] + L-carnitine [endoplasmic reticulum] + 7.215e-06 prot_P43155 [extracellular] -> CoA [endoplasmic reticulum] + dodecanoylcarnitine [endoplasmic reticulum]
   Genes: CRAT

46. HMR_2922
   (9Z,12Z,15Z,18Z,21Z)-tetracosapentaenoylcarnitine [cytosol] + L-carnitine [endoplasmic reticulum] -> (9Z,12Z,15Z,18Z,21Z)-tetracosapentaenoylcarnitine [endoplasmic reticulum] + L-carnitine [cytosol]
   Genes: SLC22A5

47. (reversible) (HMR_2922_REV)
   (9Z,12Z,15Z,18Z,21Z)-tetracosapentaenoylcarnitine [endoplasmic reticulum] + L-carnitine [cytosol] -> (9Z,12Z,15Z,18Z,21Z)-tetracosapentaenoylcarnitine [cytosol] + L-carnitine [endoplasmic reticulum]
   Genes: SLC22A5

48. (reversible) (arm) (arm_HMR_2921_REV)
   (9Z,12Z,15Z,18Z,21Z)-tetracosapentaenoylcarnitine + CoA -> pmet_HMR_2921_REV  (cytosol)
   Genes: CPT1A or CPT1C or CPT1B

49. (reversible) (No1) (HMR_2921_REVNo1)
   0.0057438 prot_P50416 [extracellular] + pmet_HMR_2921_REV [cytosol] -> (9Z,12Z,15Z,18Z,21Z)-tetracosapentaenoyl-CoA [cytosol] + L-carnitine [cytosol]
   Genes: CPT1A

50. (arm) (arm_HMR_2921)
   (9Z,12Z,15Z,18Z,21Z)-tetracosapentaenoyl-CoA + L-carnitine -> pmet_HMR_2921  (cytosol)
   Genes: CPT1A or CPT1C or CPT1B

51. (No1) (HMR_2921No1)
   0.0057438 prot_P50416 [extracellular] + pmet_HMR_2921 [cytosol] -> (9Z,12Z,15Z,18Z,21Z)-tetracosapentaenoylcarnitine [cytosol] + CoA [cytosol]
   Genes: CPT1A

52. (No2) (HMR_2921No2)
   0.0057438 prot_Q8TCG5 [extracellular] + pmet_HMR_2921 [cytosol] -> (9Z,12Z,15Z,18Z,21Z)-tetracosapentaenoylcarnitine [cytosol] + CoA [cytosol]
   Genes: CPT1C

53. (No3) (HMR_2921No3)
   0.0057438 prot_Q92523 [extracellular] + pmet_HMR_2921 [cytosol] -> (9Z,12Z,15Z,18Z,21Z)-tetracosapentaenoylcarnitine [cytosol] + CoA [cytosol]
   Genes: CPT1B

54. HMR_2789
   L-carnitine [cytosol] + tridecanoylcarnitine [endoplasmic reticulum] -> L-carnitine [endoplasmic reticulum] + tridecanoylcarnitine [cytosol]
   Genes: SLC22A5

55. HMR_2925
   (9Z,12Z,15Z,18Z)-tetracosatetraenoylcarnitine [cytosol] + L-carnitine [endoplasmic reticulum] -> (9Z,12Z,15Z,18Z)-tetracosatetraenoylcarnitine [endoplasmic reticulum] + L-carnitine [cytosol]
   Genes: SLC22A5

56. (reversible) (HMR_2925_REV)
   (9Z,12Z,15Z,18Z)-tetracosatetraenoylcarnitine [endoplasmic reticulum] + L-carnitine [cytosol] -> (9Z,12Z,15Z,18Z)-tetracosatetraenoylcarnitine [cytosol] + L-carnitine [endoplasmic reticulum]
   Genes: SLC22A5

57. (reversible) (arm) (arm_HMR_2924_REV)
   (9Z,12Z,15Z,18Z)-tetracosatetraenoylcarnitine + CoA -> pmet_HMR_2924_REV  (cytosol)
   Genes: CPT1A or CPT1C or CPT1B

58. (reversible) (No1) (HMR_2924_REVNo1)
   0.0057438 prot_P50416 [extracellular] + pmet_HMR_2924_REV [cytosol] -> (9Z,12Z,15Z,18Z)-tetracosatetraenoyl-CoA [cytosol] + L-carnitine [cytosol]
   Genes: CPT1A

59. (arm) (arm_HMR_2924)
   (9Z,12Z,15Z,18Z)-tetracosatetraenoyl-CoA + L-carnitine -> pmet_HMR_2924  (cytosol)
   Genes: CPT1A or CPT1C or CPT1B

60. (No1) (HMR_2924No1)
   0.0057438 prot_P50416 [extracellular] + pmet_HMR_2924 [cytosol] -> (9Z,12Z,15Z,18Z)-tetracosatetraenoylcarnitine [cytosol] + CoA [cytosol]
   Genes: CPT1A

61. (No2) (HMR_2924No2)
   0.0057438 prot_Q8TCG5 [extracellular] + pmet_HMR_2924 [cytosol] -> (9Z,12Z,15Z,18Z)-tetracosatetraenoylcarnitine [cytosol] + CoA [cytosol]
   Genes: CPT1C

62. (No3) (HMR_2924No3)
   0.0057438 prot_Q92523 [extracellular] + pmet_HMR_2924 [cytosol] -> (9Z,12Z,15Z,18Z)-tetracosatetraenoylcarnitine [cytosol] + CoA [cytosol]
   Genes: CPT1B

63. HMR_2791
   L-carnitine [cytosol] + tetradecanoylcarnitine [endoplasmic reticulum] -> L-carnitine [endoplasmic reticulum] + tetradecanoylcarnitine [cytosol]
   Genes: SLC22A5

64. HMR_2928
   (6Z,9Z,12Z,15Z,18Z)-tetracosapentaenoylcarnitine [cytosol] + L-carnitine [endoplasmic reticulum] -> (6Z,9Z,12Z,15Z,18Z)-tetracosapentaenoylcarnitine [endoplasmic reticulum] + L-carnitine [cytosol]
   Genes: SLC22A5

65. (reversible) (HMR_2928_REV)
   (6Z,9Z,12Z,15Z,18Z)-tetracosapentaenoylcarnitine [endoplasmic reticulum] + L-carnitine [cytosol] -> (6Z,9Z,12Z,15Z,18Z)-tetracosapentaenoylcarnitine [cytosol] + L-carnitine [endoplasmic reticulum]
   Genes: SLC22A5

66. (reversible) (arm) (arm_HMR_2927_REV)
   (6Z,9Z,12Z,15Z,18Z)-tetracosapentaenoylcarnitine + CoA -> pmet_HMR_2927_REV  (cytosol)
   Genes: CPT1A or CPT1C or CPT1B

67. (reversible) (No1) (HMR_2927_REVNo1)
   0.0057438 prot_P50416 [extracellular] + pmet_HMR_2927_REV [cytosol] -> (6Z,9Z,12Z,15Z,18Z)-tetracosapentaenoyl-CoA [cytosol] + L-carnitine [cytosol]
   Genes: CPT1A

68. (arm) (arm_HMR_2927)
   (6Z,9Z,12Z,15Z,18Z)-tetracosapentaenoyl-CoA + L-carnitine -> pmet_HMR_2927  (cytosol)
   Genes: CPT1A or CPT1C or CPT1B

69. (No1) (HMR_2927No1)
   0.0057438 prot_P50416 [extracellular] + pmet_HMR_2927 [cytosol] -> (6Z,9Z,12Z,15Z,18Z)-tetracosapentaenoylcarnitine [cytosol] + CoA [cytosol]
   Genes: CPT1A

70. (No2) (HMR_2927No2)
   0.0057438 prot_Q8TCG5 [extracellular] + pmet_HMR_2927 [cytosol] -> (6Z,9Z,12Z,15Z,18Z)-tetracosapentaenoylcarnitine [cytosol] + CoA [cytosol]
   Genes: CPT1C

71. (No3) (HMR_2927No3)
   0.0057438 prot_Q92523 [extracellular] + pmet_HMR_2927 [cytosol] -> (6Z,9Z,12Z,15Z,18Z)-tetracosapentaenoylcarnitine [cytosol] + CoA [cytosol]
   Genes: CPT1B

72. HMR_2793
   L-carnitine [cytosol] + tetradecenoylcarnitine(5) [endoplasmic reticulum] -> L-carnitine [endoplasmic reticulum] + tetradecenoylcarnitine(5) [cytosol]
   Genes: SLC22A5

73. HMR_2931
   (6Z,9Z,12Z,15Z,18Z,21Z)-tetracosahexaenoylcarnitine [cytosol] + L-carnitine [endoplasmic reticulum] -> (6Z,9Z,12Z,15Z,18Z,21Z)-tetracosahexaenoylcarnitine [endoplasmic reticulum] + L-carnitine [cytosol]
   Genes: SLC22A5

74. (reversible) (HMR_2931_REV)
   (6Z,9Z,12Z,15Z,18Z,21Z)-tetracosahexaenoylcarnitine [endoplasmic reticulum] + L-carnitine [cytosol] -> (6Z,9Z,12Z,15Z,18Z,21Z)-tetracosahexaenoylcarnitine [cytosol] + L-carnitine [endoplasmic reticulum]
   Genes: SLC22A5

75. (reversible) (arm) (arm_HMR_2930_REV)
   (6Z,9Z,12Z,15Z,18Z,21Z)-tetracosahexaenoylcarnitine + CoA -> pmet_HMR_2930_REV  (cytosol)
   Genes: CPT1A or CPT1C or CPT1B

76. (reversible) (No1) (HMR_2930_REVNo1)
   0.0057438 prot_P50416 [extracellular] + pmet_HMR_2930_REV [cytosol] -> (6Z,9Z,12Z,15Z,18Z,21Z)-tetracosahexaenoyl-CoA [cytosol] + L-carnitine [cytosol]
   Genes: CPT1A

77. (arm) (arm_HMR_2930)
   (6Z,9Z,12Z,15Z,18Z,21Z)-tetracosahexaenoyl-CoA + L-carnitine -> pmet_HMR_2930  (cytosol)
   Genes: CPT1A or CPT1C or CPT1B

78. (No1) (HMR_2930No1)
   0.0057438 prot_P50416 [extracellular] + pmet_HMR_2930 [cytosol] -> (6Z,9Z,12Z,15Z,18Z,21Z)-tetracosahexaenoylcarnitine [cytosol] + CoA [cytosol]
   Genes: CPT1A

79. (No2) (HMR_2930No2)
   0.0057438 prot_Q8TCG5 [extracellular] + pmet_HMR_2930 [cytosol] -> (6Z,9Z,12Z,15Z,18Z,21Z)-tetracosahexaenoylcarnitine [cytosol] + CoA [cytosol]
   Genes: CPT1C

80. (No3) (HMR_2930No3)
   0.0057438 prot_Q92523 [extracellular] + pmet_HMR_2930 [cytosol] -> (6Z,9Z,12Z,15Z,18Z,21Z)-tetracosahexaenoylcarnitine [cytosol] + CoA [cytosol]
   Genes: CPT1B

81. HMR_2795
   L-carnitine [cytosol] + tetradecenoylcarnitine(7) [endoplasmic reticulum] -> L-carnitine [endoplasmic reticulum] + tetradecenoylcarnitine(7) [cytosol]
   Genes: SLC22A5

82. (reversible) (HMR_2778_REV)
   L-carnitine [endoplasmic reticulum] + O-acetylcarnitine [cytosol] -> L-carnitine [cytosol] + O-acetylcarnitine [endoplasmic reticulum]
   Genes: SLC22A5

83. HMR_2797
   L-carnitine [cytosol] + tetradecenoylcarnitine(9) [endoplasmic reticulum] -> L-carnitine [endoplasmic reticulum] + tetradecenoylcarnitine(9) [cytosol]
   Genes: SLC22A5

84. (reversible) (HMR_2783_REV)
   L-carnitine [endoplasmic reticulum] + malonyl-carnitin [cytosol] -> L-carnitine [cytosol] + malonyl-carnitin [endoplasmic reticulum]
   Genes: SLC25A20 or SLC25A29

85. HMR_2799
   L-carnitine [cytosol] + pentadecanoylcarnitine [endoplasmic reticulum] -> L-carnitine [endoplasmic reticulum] + pentadecanoylcarnitine [cytosol]
   Genes: SLC22A5

86. (reversible) (HMR_2789_REV)
   L-carnitine [endoplasmic reticulum] + tridecanoylcarnitine [cytosol] -> L-carnitine [cytosol] + tridecanoylcarnitine [endoplasmic reticulum]
   Genes: SLC22A5

87. HMR_2801
   L-carnitine [cytosol] + L-palmitoylcarnitine [endoplasmic reticulum] -> L-carnitine [endoplasmic reticulum] + L-palmitoylcarnitine [cytosol]
   Genes: SLC22A5

88. (reversible) (HMR_2791_REV)
   L-carnitine [endoplasmic reticulum] + tetradecanoylcarnitine [cytosol] -> L-carnitine [cytosol] + tetradecanoylcarnitine [endoplasmic reticulum]
   Genes: SLC22A5

89. HMR_2805
   hexadecenoylcarnitine(9) [endoplasmic reticulum] + L-carnitine [cytosol] -> hexadecenoylcarnitine(9) [cytosol] + L-carnitine [endoplasmic reticulum]
   Genes: SLC22A5

90. (reversible) (HMR_2805_REV)
   hexadecenoylcarnitine(9) [cytosol] + L-carnitine [endoplasmic reticulum] -> hexadecenoylcarnitine(9) [endoplasmic reticulum] + L-carnitine [cytosol]
   Genes: SLC22A5

91. (reversible) (No1) (HMR_2806_REVNo1)
   CoA [endoplasmic reticulum] + hexadecenoylcarnitine(9) [endoplasmic reticulum] + 7.215e-06 prot_P43155 [extracellular] -> 7-hexadecenoyl-CoA [endoplasmic reticulum] + L-carnitine [endoplasmic reticulum]
   Genes: CRAT

92. (No1) (HMR_2806No1)
   7-hexadecenoyl-CoA [endoplasmic reticulum] + L-carnitine [endoplasmic reticulum] + 7.215e-06 prot_P43155 [extracellular] -> CoA [endoplasmic reticulum] + hexadecenoylcarnitine(9) [endoplasmic reticulum]
   Genes: CRAT

93. (reversible) (HMR_2793_REV)
   L-carnitine [endoplasmic reticulum] + tetradecenoylcarnitine(5) [cytosol] -> L-carnitine [cytosol] + tetradecenoylcarnitine(5) [endoplasmic reticulum]
   Genes: SLC22A5

94. HMR_2807
   L-carnitine [cytosol] + palmitoleoyl-carnitine [endoplasmic reticulum] -> L-carnitine [endoplasmic reticulum] + palmitoleoyl-carnitine [cytosol]
   Genes: SLC22A5

95. (reversible) (HMR_2795_REV)
   L-carnitine [endoplasmic reticulum] + tetradecenoylcarnitine(7) [cytosol] -> L-carnitine [cytosol] + tetradecenoylcarnitine(7) [endoplasmic reticulum]
   Genes: SLC22A5

96. HMR_2811
   heptadecanoylcarnitine [endoplasmic reticulum] + L-carnitine [cytosol] -> heptadecanoylcarnitine [cytosol] + L-carnitine [endoplasmic reticulum]
   Genes: SLC22A5

97. (reversible) (HMR_2811_REV)
   heptadecanoylcarnitine [cytosol] + L-carnitine [endoplasmic reticulum] -> heptadecanoylcarnitine [endoplasmic reticulum] + L-carnitine [cytosol]
   Genes: SLC22A5

98. (No1) (HMR_2812No1)
   CoA [endoplasmic reticulum] + heptadecanoylcarnitine [endoplasmic reticulum] + 7.215e-06 prot_P43155 [extracellular] -> heptadecanoyl-CoA [endoplasmic reticulum] + L-carnitine [endoplasmic reticulum]
   Genes: CRAT

99. (reversible) (No1) (HMR_2812_REVNo1)
   heptadecanoyl-CoA [endoplasmic reticulum] + L-carnitine [endoplasmic reticulum] + 7.215e-06 prot_P43155 [extracellular] -> CoA [endoplasmic reticulum] + heptadecanoylcarnitine [endoplasmic reticulum]
   Genes: CRAT

100. (reversible) (HMR_2797_REV)
   L-carnitine [endoplasmic reticulum] + tetradecenoylcarnitine(9) [cytosol] -> L-carnitine [cytosol] + tetradecenoylcarnitine(9) [endoplasmic reticulum]
   Genes: SLC22A5

101. HMR_2813
   heptadecenoylcarnitine(7) [endoplasmic reticulum] + L-carnitine [cytosol] -> heptadecenoylcarnitine(7) [cytosol] + L-carnitine [endoplasmic reticulum]
   Genes: SLC22A5

102. (reversible) (HMR_2813_REV)
   heptadecenoylcarnitine(7) [cytosol] + L-carnitine [endoplasmic reticulum] -> heptadecenoylcarnitine(7) [endoplasmic reticulum] + L-carnitine [cytosol]
   Genes: SLC22A5

103. (reversible) (No1) (HMR_2814_REVNo1)
   CoA [endoplasmic reticulum] + heptadecenoylcarnitine(7) [endoplasmic reticulum] + 7.215e-06 prot_P43155 [extracellular] -> (10Z)-heptadecenoyl-CoA [endoplasmic reticulum] + L-carnitine [endoplasmic reticulum]
   Genes: CRAT

104. (No1) (HMR_2814No1)
   (10Z)-heptadecenoyl-CoA [endoplasmic reticulum] + L-carnitine [endoplasmic reticulum] + 7.215e-06 prot_P43155 [extracellular] -> CoA [endoplasmic reticulum] + heptadecenoylcarnitine(7) [endoplasmic reticulum]
   Genes: CRAT

105. (reversible) (HMR_2799_REV)
   L-carnitine [endoplasmic reticulum] + pentadecanoylcarnitine [cytosol] -> L-carnitine [cytosol] + pentadecanoylcarnitine [endoplasmic reticulum]
   Genes: SLC22A5

106. HMR_2815
   heptadecenoylcarnitine(8) [endoplasmic reticulum] + L-carnitine [cytosol] -> heptadecenoylcarnitine(8) [cytosol] + L-carnitine [endoplasmic reticulum]
   Genes: SLC22A5

107. (reversible) (HMR_2815_REV)
   heptadecenoylcarnitine(8) [cytosol] + L-carnitine [endoplasmic reticulum] -> heptadecenoylcarnitine(8) [endoplasmic reticulum] + L-carnitine [cytosol]
   Genes: SLC22A5

108. (reversible) (No1) (HMR_2816_REVNo1)
   CoA [endoplasmic reticulum] + heptadecenoylcarnitine(8) [endoplasmic reticulum] + 7.215e-06 prot_P43155 [extracellular] -> 9-heptadecenoyl-CoA [endoplasmic reticulum] + L-carnitine [endoplasmic reticulum]
   Genes: CRAT

109. (No1) (HMR_2816No1)
   9-heptadecenoyl-CoA [endoplasmic reticulum] + L-carnitine [endoplasmic reticulum] + 7.215e-06 prot_P43155 [extracellular] -> CoA [endoplasmic reticulum] + heptadecenoylcarnitine(8) [endoplasmic reticulum]
   Genes: CRAT

110. (reversible) (HMR_2801_REV)
   L-carnitine [endoplasmic reticulum] + L-palmitoylcarnitine [cytosol] -> L-carnitine [cytosol] + L-palmitoylcarnitine [endoplasmic reticulum]
   Genes: SLC22A5

111. HMR 2817 (HMR_2817)
   L-carnitine [cytosol] + stearoylcarnitine [endoplasmic reticulum] -> L-carnitine [endoplasmic reticulum] + stearoylcarnitine [cytosol]
   Genes: SLC22A5

112. (reversible) (HMR_2807_REV)
   L-carnitine [endoplasmic reticulum] + palmitoleoyl-carnitine [cytosol] -> L-carnitine [cytosol] + palmitoleoyl-carnitine [endoplasmic reticulum]
   Genes: SLC22A5

113. HMR 2821 (HMR_2821)
   L-carnitine [cytosol] + octadecenoylcarnitine(5) [endoplasmic reticulum] -> L-carnitine [endoplasmic reticulum] + octadecenoylcarnitine(5) [cytosol]
   Genes: SLC22A5

114. (reversible) (HMR_2817_REV)
   L-carnitine [endoplasmic reticulum] + stearoylcarnitine [cytosol] -> L-carnitine [cytosol] + stearoylcarnitine [endoplasmic reticulum]
   Genes: SLC22A5

115. HMR_2823
   L-carnitine [cytosol] + octadecenoylcarnitine(7) [endoplasmic reticulum] -> L-carnitine [endoplasmic reticulum] + octadecenoylcarnitine(7) [cytosol]
   Genes: SLC22A5

116. (reversible) (HMR_2821_REV)
   L-carnitine [endoplasmic reticulum] + octadecenoylcarnitine(5) [cytosol] -> L-carnitine [cytosol] + octadecenoylcarnitine(5) [endoplasmic reticulum]
   Genes: SLC22A5

117. HMR_2831
   L-carnitine [cytosol] + octadecenoylcarnitine(11) [endoplasmic reticulum] -> L-carnitine [endoplasmic reticulum] + octadecenoylcarnitine(11) [cytosol]
   Genes: SLC22A5

118. (reversible) (HMR_2823_REV)
   L-carnitine [endoplasmic reticulum] + octadecenoylcarnitine(7) [cytosol] -> L-carnitine [cytosol] + octadecenoylcarnitine(7) [endoplasmic reticulum]
   Genes: SLC22A5

119. HMR_2835
   L-carnitine [cytosol] + nonadecanoylcarnitine [endoplasmic reticulum] -> L-carnitine [endoplasmic reticulum] + nonadecanoylcarnitine [cytosol]
   Genes: SLC22A5

120. (reversible) (HMR_2831_REV)
   L-carnitine [endoplasmic reticulum] + octadecenoylcarnitine(11) [cytosol] -> L-carnitine [cytosol] + octadecenoylcarnitine(11) [endoplasmic reticulum]
   Genes: SLC22A5

121. HMR_2837
   eicosanoylcarnitine [endoplasmic reticulum] + L-carnitine [cytosol] -> eicosanoylcarnitine [cytosol] + L-carnitine [endoplasmic reticulum]
   Genes: SLC22A5

122. (reversible) (HMR_2837_REV)
   eicosanoylcarnitine [cytosol] + L-carnitine [endoplasmic reticulum] -> eicosanoylcarnitine [endoplasmic reticulum] + L-carnitine [cytosol]
   Genes: SLC22A5

123. (No1) (HMR_2838No1)
   CoA [endoplasmic reticulum] + eicosanoylcarnitine [endoplasmic reticulum] + 7.215e-06 prot_P43155 [extracellular] -> eicosanoyl-CoA [endoplasmic reticulum] + L-carnitine [endoplasmic reticulum]
   Genes: CRAT

124. (reversible) (No1) (HMR_2838_REVNo1)
   eicosanoyl-CoA [endoplasmic reticulum] + L-carnitine [endoplasmic reticulum] + 7.215e-06 prot_P43155 [extracellular] -> CoA [endoplasmic reticulum] + eicosanoylcarnitine [endoplasmic reticulum]
   Genes: CRAT

125. (reversible) (HMR_2835_REV)
   L-carnitine [endoplasmic reticulum] + nonadecanoylcarnitine [cytosol] -> L-carnitine [cytosol] + nonadecanoylcarnitine [endoplasmic reticulum]
   Genes: SLC22A5

126. HMR_2839
   eicosenoylcarnitine(9) [endoplasmic reticulum] + L-carnitine [cytosol] -> eicosenoylcarnitine(9) [cytosol] + L-carnitine [endoplasmic reticulum]
   Genes: SLC22A5

127. (reversible) (HMR_2839_REV)
   eicosenoylcarnitine(9) [cytosol] + L-carnitine [endoplasmic reticulum] -> eicosenoylcarnitine(9) [endoplasmic reticulum] + L-carnitine [cytosol]
   Genes: SLC22A5

128. (reversible) (No1) (HMR_2840_REVNo1)
   CoA [endoplasmic reticulum] + eicosenoylcarnitine(9) [endoplasmic reticulum] + 7.215e-06 prot_P43155 [extracellular] -> (11Z)-eicosenoyl-CoA [endoplasmic reticulum] + L-carnitine [endoplasmic reticulum]
   Genes: CRAT

129. (No1) (HMR_2840No1)
   (11Z)-eicosenoyl-CoA [endoplasmic reticulum] + L-carnitine [endoplasmic reticulum] + 7.215e-06 prot_P43155 [extracellular] -> CoA [endoplasmic reticulum] + eicosenoylcarnitine(9) [endoplasmic reticulum]
   Genes: CRAT

130. (reversible) (HMR_2841_REV)
   eicosenoylcarnitine(11) [cytosol] + L-carnitine [endoplasmic reticulum] -> eicosenoylcarnitine(11) [endoplasmic reticulum] + L-carnitine [cytosol]
   Genes: SLC22A5

131. HMR_2841
   eicosenoylcarnitine(11) [endoplasmic reticulum] + L-carnitine [cytosol] -> eicosenoylcarnitine(11) [cytosol] + L-carnitine [endoplasmic reticulum]
   Genes: SLC22A5

132. (reversible) (HMR_2843_REV)
   eicosenoylcarnitine(7) [cytosol] + L-carnitine [endoplasmic reticulum] -> eicosenoylcarnitine(7) [endoplasmic reticulum] + L-carnitine [cytosol]
   Genes: SLC22A5

133. HMR_2843
   eicosenoylcarnitine(7) [endoplasmic reticulum] + L-carnitine [cytosol] -> eicosenoylcarnitine(7) [cytosol] + L-carnitine [endoplasmic reticulum]
   Genes: SLC22A5

134. (reversible) (HMR_2849_REV)
   heneicosanoylcarnitine [cytosol] + L-carnitine [endoplasmic reticulum] -> heneicosanoylcarnitine [endoplasmic reticulum] + L-carnitine [cytosol]
   Genes: SLC22A5

135. HMR_2849
   heneicosanoylcarnitine [endoplasmic reticulum] + L-carnitine [cytosol] -> heneicosanoylcarnitine [cytosol] + L-carnitine [endoplasmic reticulum]
   Genes: SLC22A5

136. (reversible) (HMR_2851_REV)
   docosanoylcarnitine [cytosol] + L-carnitine [endoplasmic reticulum] -> docosanoylcarnitine [endoplasmic reticulum] + L-carnitine [cytosol]
   Genes: SLC22A5

137. HMR 2851 (HMR_2851)
   docosanoylcarnitine [endoplasmic reticulum] + L-carnitine [cytosol] -> docosanoylcarnitine [cytosol] + L-carnitine [endoplasmic reticulum]
   Genes: SLC22A5

138. (reversible) (HMR_2853_REV)
   docosenoylcarnitine [cytosol] + L-carnitine [endoplasmic reticulum] -> docosenoylcarnitine [endoplasmic reticulum] + L-carnitine [cytosol]
   Genes: SLC22A5

139. HMR_2853
   docosenoylcarnitine [endoplasmic reticulum] + L-carnitine [cytosol] -> docosenoylcarnitine [cytosol] + L-carnitine [endoplasmic reticulum]
   Genes: SLC22A5

140. (reversible) (HMR_2855_REV)
   docosenoylcarnitine(11) [cytosol] + L-carnitine [endoplasmic reticulum] -> docosenoylcarnitine(11) [endoplasmic reticulum] + L-carnitine [cytosol]
   Genes: SLC22A5

141. HMR_2855
   docosenoylcarnitine(11) [endoplasmic reticulum] + L-carnitine [cytosol] -> docosenoylcarnitine(11) [cytosol] + L-carnitine [endoplasmic reticulum]
   Genes: SLC22A5

142. (reversible) (HMR_2857_REV)
   L-carnitine [endoplasmic reticulum] + octadecatrienoylcarnitine [cytosol] -> L-carnitine [cytosol] + octadecatrienoylcarnitine [endoplasmic reticulum]
   Genes: SLC22A5

143. HMR 2857 (HMR_2857)
   L-carnitine [cytosol] + octadecatrienoylcarnitine [endoplasmic reticulum] -> L-carnitine [endoplasmic reticulum] + octadecatrienoylcarnitine [cytosol]
   Genes: SLC22A5

144. (reversible) (HMR_2869_REV)
   docosahexaenoylcarnitine [cytosol] + L-carnitine [endoplasmic reticulum] -> docosahexaenoylcarnitine [endoplasmic reticulum] + L-carnitine [cytosol]
   Genes: SLC22A5

145. HMR_2869
   docosahexaenoylcarnitine [endoplasmic reticulum] + L-carnitine [cytosol] -> docosahexaenoylcarnitine [cytosol] + L-carnitine [endoplasmic reticulum]
   Genes: SLC22A5

146. (reversible) (HMR_2880_REV)
   L-carnitine [endoplasmic reticulum] + linoleic-carnitine [cytosol] -> L-carnitine [cytosol] + linoleic-carnitine [endoplasmic reticulum]
   Genes: SLC22A5

147. HMR_2880
   L-carnitine [cytosol] + linoleic-carnitine [endoplasmic reticulum] -> L-carnitine [endoplasmic reticulum] + linoleic-carnitine [cytosol]
   Genes: SLC22A5

148. (reversible) (HMR_2884_REV)
   gamma-linolenoylcarnitine [cytosol] + L-carnitine [endoplasmic reticulum] -> gamma-linolenoylcarnitine [endoplasmic reticulum] + L-carnitine [cytosol]
   Genes: SLC22A5

149. HMR 2884 (HMR_2884)
   gamma-linolenoylcarnitine [endoplasmic reticulum] + L-carnitine [cytosol] -> gamma-linolenoylcarnitine [cytosol] + L-carnitine [endoplasmic reticulum]
   Genes: SLC22A5

150. (reversible) (HMR_2888_REV)
   eicosatrienoylcarnitine [cytosol] + L-carnitine [endoplasmic reticulum] -> eicosatrienoylcarnitine [endoplasmic reticulum] + L-carnitine [cytosol]
   Genes: SLC22A5

151. HMR 2888 (HMR_2888)
   eicosatrienoylcarnitine [endoplasmic reticulum] + L-carnitine [cytosol] -> eicosatrienoylcarnitine [cytosol] + L-carnitine [endoplasmic reticulum]
   Genes: SLC22A5

152. (reversible) (HMR_2892_REV)
   arachidonyl-carnitine [cytosol] + L-carnitine [endoplasmic reticulum] -> arachidonyl-carnitine [endoplasmic reticulum] + L-carnitine [cytosol]
   Genes: SLC22A5

153. HMR_2892
   arachidonyl-carnitine [endoplasmic reticulum] + L-carnitine [cytosol] -> arachidonyl-carnitine [cytosol] + L-carnitine [endoplasmic reticulum]
   Genes: SLC22A5

154. (reversible) (HMR_2896_REV)
   L-carnitine [endoplasmic reticulum] + ocosatetraenoylcarnitine [cytosol] -> L-carnitine [cytosol] + ocosatetraenoylcarnitine [endoplasmic reticulum]
   Genes: SLC22A5

155. HMR_2896
   L-carnitine [cytosol] + ocosatetraenoylcarnitine [endoplasmic reticulum] -> L-carnitine [endoplasmic reticulum] + ocosatetraenoylcarnitine [cytosol]
   Genes: SLC22A5

156. (reversible) (HMR_2900_REV)
   eicosadienoylcarnitine [cytosol] + L-carnitine [endoplasmic reticulum] -> eicosadienoylcarnitine [endoplasmic reticulum] + L-carnitine [cytosol]
   Genes: SLC22A5

157. HMR_2900
   eicosadienoylcarnitine [endoplasmic reticulum] + L-carnitine [cytosol] -> eicosadienoylcarnitine [cytosol] + L-carnitine [endoplasmic reticulum]
   Genes: SLC22A5

158. (reversible) (HMR_2907_REV)
   L-carnitine [endoplasmic reticulum] + tricosanoylcarnitine [cytosol] -> L-carnitine [cytosol] + tricosanoylcarnitine [endoplasmic reticulum]
   Genes: SLC22A5

159. HMR_2907
   L-carnitine [cytosol] + tricosanoylcarnitine [endoplasmic reticulum] -> L-carnitine [endoplasmic reticulum] + tricosanoylcarnitine [cytosol]
   Genes: SLC22A5

160. (reversible) (HMR_2910_REV)
   L-carnitine [endoplasmic reticulum] + tetracosanoylcarnitine [cytosol] -> L-carnitine [cytosol] + tetracosanoylcarnitine [endoplasmic reticulum]
   Genes: SLC22A5

161. HMR_2910
   L-carnitine [cytosol] + tetracosanoylcarnitine [endoplasmic reticulum] -> L-carnitine [endoplasmic reticulum] + tetracosanoylcarnitine [cytosol]
   Genes: SLC22A5

162. (reversible) (HMR_2916_REV)
   hexacosanoylcarnitine [cytosol] + L-carnitine [endoplasmic reticulum] -> hexacosanoylcarnitine [endoplasmic reticulum] + L-carnitine [cytosol]
   Genes: SLC22A5

163. HMR_2916
   hexacosanoylcarnitine [endoplasmic reticulum] + L-carnitine [cytosol] -> hexacosanoylcarnitine [cytosol] + L-carnitine [endoplasmic reticulum]
   Genes: SLC22A5

164. (arm) (arm_HMR_2915)
   CoA + hexacosanoylcarnitine -> pmet_HMR_2915  (cytosol)
   Genes: CPT1A or CPT1C or CPT1B

165. (No1) (HMR_2915No1)
   0.0057438 prot_P50416 [extracellular] + pmet_HMR_2915 [cytosol] -> hexacosanoyl-CoA [cytosol] + L-carnitine [cytosol]
   Genes: CPT1A

166. (reversible) (arm) (arm_HMR_2915_REV)
   hexacosanoyl-CoA + L-carnitine -> pmet_HMR_2915_REV  (cytosol)
   Genes: CPT1A or CPT1C or CPT1B

167. (reversible) (No1) (HMR_2915_REVNo1)
   0.0057438 prot_P50416 [extracellular] + pmet_HMR_2915_REV [cytosol] -> CoA [cytosol] + hexacosanoylcarnitine [cytosol]
   Genes: CPT1A

168. (reversible) (No2) (HMR_2915_REVNo2)
   0.0057438 prot_Q8TCG5 [extracellular] + pmet_HMR_2915_REV [cytosol] -> CoA [cytosol] + hexacosanoylcarnitine [cytosol]
   Genes: CPT1C

169. (reversible) (No3) (HMR_2915_REVNo3)
   0.0057438 prot_Q92523 [extracellular] + pmet_HMR_2915_REV [cytosol] -> CoA [cytosol] + hexacosanoylcarnitine [cytosol]
   Genes: CPT1B

170. HMR_2919
   hexacosenoylcarnitine [endoplasmic reticulum] + L-carnitine [cytosol] -> hexacosenoylcarnitine [cytosol] + L-carnitine [endoplasmic reticulum]
   Genes: SLC22A5

171. (reversible) (HMR_2919_REV)
   hexacosenoylcarnitine [cytosol] + L-carnitine [endoplasmic reticulum] -> hexacosenoylcarnitine [endoplasmic reticulum] + L-carnitine [cytosol]
   Genes: SLC22A5